Pathway: One carbon pool by folate - Staphylococcus xylosus C2a
KEGG pathway sxo00670
Organism: Staphylococcus xylosus C2a (Prokaryotes > Bacteria > Bacilli > Staphylococcus)
The steps and any description are KEGG's general ones. This genome's genes are matched to them by orthology.
Class: Metabolism > Metabolism of cofactors and vitamins

C1-unit interconversion, prokaryotes (module M00140, complete in this genome):
1. Tetrahydrofolate <=> 5,10-Methylenetetrahydrofolate. 5,10-Methylenetetrahydrofolate + Glycine + H2O <=> Tetrahydrofolate + L-Serine (R00945, EC 2.1.2.1). Catalysed by glycine hydroxymethyltransferase: glyA (SXYL_00820).
2. 5,10-Methylenetetrahydrofolate <=> 5,10-Methenyltetrahydrofolate. 5,10-Methylenetetrahydrofolate + NADP+ <=> 5,10-Methenyltetrahydrofolate + NADPH (R01220, EC 1.5.1.5). Catalysed by methylenetetrahydrofolate dehydrogenase (NADP+) / methenyltetrahydrofolate cyclohydrolase: folD (SXYL_01872).
3. 5,10-Methenyltetrahydrofolate <=> 10-Formyltetrahydrofolate. 5,10-Methenyltetrahydrofolate + H2O <=> 10-Formyltetrahydrofolate + H+ (R01655, EC 3.5.4.9). Catalysed by methylenetetrahydrofolate dehydrogenase (NADP+) / methenyltetrahydrofolate cyclohydrolase: folD.
4. 10-Formyltetrahydrofolate <=> Tetrahydrofolate. Tetrahydrofolate + Formate + ATP <=> ADP + Orthophosphate + 10-Formyltetrahydrofolate (R00943, EC 6.3.4.3). Catalysed by formate--tetrahydrofolate ligase: fhs (SXYL_01133).

Further reactions:
5-Methyltetrahydrofolate <=> Tetrahydrofolate. 5-Methyltetrahydrofolate + L-Homocysteine <=> Tetrahydrofolate + L-Methionine (R00946, EC 2.1.1.13). Catalysed by methionine synthase / methylenetetrahydrofolate reductase (NADH): SXYL_02643.
Tetrahydrofolate <=> 5,10-Methylenetetrahydrofolate. [Protein]-S8-aminomethyldihydrolipoyllysine + Tetrahydrofolate <=> Dihydrolipoylprotein + 5,10-Methylenetetrahydrofolate + Ammonia (R04125, EC 2.1.2.10). Catalysed by glycine cleavage system T protein (aminomethyltransferase): gcvT (SXYL_01317).
5,10-Methylenetetrahydrofolate <=> Dihydrofolate. dUMP + 5,10-Methylenetetrahydrofolate <=> Dihydrofolate + dTMP (R02101, EC 2.1.1.45). Catalysed by thymidylate synthase: thyA (SXYL_01416).
Dihydrofolate <=> Tetrahydrofolate. Tetrahydrofolate + NAD+ <=> Dihydrofolate + NADH + H+ (R00936, EC 1.5.1.3). Catalysed by dihydrofolate reductase: folA (SXYL_01417).
Dihydrofolate <=> Tetrahydrofolate. Tetrahydrofolate + NADP+ <=> Dihydrofolate + NADPH + H+ (R00939, EC 1.5.1.3). Catalysed by dihydrofolate reductase: folA.
5,10-Methylenetetrahydrofolate => 5-Methyltetrahydrofolate. 5-Methyltetrahydrofolate + NAD+ <=> 5,10-Methylenetetrahydrofolate + NADH + H+ (R07168, EC 1.5.1.54). Catalysed by methionine synthase / methylenetetrahydrofolate reductase (NADH): SXYL_02643.
5,10-Methenyltetrahydrofolate => Folinic acid. Folinic acid <=> 5,10-Methenyltetrahydrofolate + H2O (R02300, EC 2.1.2.10). Catalysed by glycine cleavage system T protein (aminomethyltransferase): gcvT.
Folinic acid => 5,10-Methenyltetrahydrofolate. ATP + Folinic acid + H+ <=> ADP + Orthophosphate + 5,10-Methenyltetrahydrofolate (R02301, EC 6.3.3.2). Catalysed by 5-formyltetrahydrofolate cyclo-ligase: SXYL_01306.
5,10-Methenyltetrahydrofolate => Tetrahydrofolate. 5'-Phosphoribosylglycinamide + 5,10-Methenyltetrahydrofolate + H2O <=> 5'-Phosphoribosyl-N-formylglycinamide + Tetrahydrofolate (R04326, EC 2.1.2.2). Catalysed by phosphoribosylglycinamide formyltransferase 1: purN (SXYL_01863).
10-Formyltetrahydrofolate => Tetrahydrofolate. 10-Formyltetrahydrofolate + H2O <=> Formate + Tetrahydrofolate (R00944, EC 3.5.1.10). Catalysed by formyltetrahydrofolate deformylase: purU (SXYL_01025).
10-Formyltetrahydrofolate => Tetrahydrofolate. L-Methionyl-tRNA + 10-Formyltetrahydrofolate <=> Tetrahydrofolate + N-Formylmethionyl-tRNA (R03940, EC 2.1.2.9). Catalysed by methionyl-tRNA formyltransferase: fmt (SXYL_01672).
10-Formyltetrahydrofolate <=> Tetrahydrofolate. 10-Formyltetrahydrofolate + 5'-Phosphoribosylglycinamide <=> Tetrahydrofolate + 5'-Phosphoribosyl-N-formylglycinamide (R04325, EC 2.1.2.2). Catalysed by phosphoribosylglycinamide formyltransferase 1: purN.
10-Formyltetrahydrofolate <=> Tetrahydrofolate. 10-Formyltetrahydrofolate + 1-(5'-Phosphoribosyl)-5-amino-4-imidazolecarboxamide <=> Tetrahydrofolate + 1-(5'-Phosphoribosyl)-5-formamido-4-imidazolecarboxamide (R04560, EC 2.1.2.3). Catalysed by phosphoribosylaminoimidazolecarboxamide formyltransferase / IMP cyclohydrolase: purH (SXYL_01862).
Folate => Tetrahydrofolate. Tetrahydrofolate + 2 NAD+ <=> Folate + 2 NADH + 2 H+ (R00937, EC 1.5.1.3). Catalysed by dihydrofolate reductase: folA.
Folate => Tetrahydrofolate. Tetrahydrofolate + 2 NADP+ <=> Folate + 2 NADPH + 2 H+ (R00940, EC 1.5.1.3). Catalysed by dihydrofolate reductase: folA.
Folate <=> Dihydrofolate. Dihydrofolate + NAD+ <=> Folate + NADH + H+ (R02235, EC 1.5.1.3). Catalysed by dihydrofolate reductase: folA.
Folate <=> Dihydrofolate. Dihydrofolate + NADP+ <=> Folate + NADPH + H+ (R02236, EC 1.5.1.3). Catalysed by dihydrofolate reductase: folA.

Modules complete in this genome:
Tetrahydrofolate biosynthesis, GTP => THF (M00126)
C1-unit interconversion, prokaryotes (M00140)
Betaine biosynthesis, choline => betaine (M00555)
Glycine cleavage system (M00621)
